Phosphatidylethanolamine Biosynthesis PE(18:2(9Z,12Z)/18:3(6Z,9Z,12Z)) (SMP0082440, PW083458)

Organism: Bos taurus
Category: Metabolite Pathway / Metabolic
Propagated by homology from SMP0015296

Reactions and transport
1. PC(18:2(9Z,12Z)/18:3(6Z,9Z,12Z)) + L-Serine => PS(18:2(9Z,12Z)/18:3(6Z,9Z,12Z)) + Choline; catalyst: Phosphatidylserine synthase 1 (PTDSS1); EC 2.7.8.-
2. Transport: PS(18:2(9Z,12Z)/18:3(6Z,9Z,12Z)) [Endoplasmic Reticulum Membrane] => PS(18:2(9Z,12Z)/18:3(6Z,9Z,12Z)) [Mitochondrial Inner Membrane]
3. PS(18:2(9Z,12Z)/18:3(6Z,9Z,12Z)) => Carbon dioxide + PE(18:2(9Z,12Z)/18:3(6Z,9Z,12Z)); catalyst: Phosphatidylserine decarboxylase proenzyme, mitochondrial (PISD)
4. Transport: PE(18:2(9Z,12Z)/18:3(6Z,9Z,12Z)) [Endoplasmic Reticulum Membrane] => PE(18:2(9Z,12Z)/18:3(6Z,9Z,12Z)) [Mitochondrial Inner Membrane]
5. Ethanolamine + Adenosine triphosphate => Adenosine diphosphate + Hydrogen Ion + O-Phosphoethanolamine; catalyst: Choline kinase alpha (CHKA); EC 2.7.1.82
6. Cytidine triphosphate + O-Phosphoethanolamine => CDP-Ethanolamine + Pyrophosphate; catalyst: Ethanolamine-phosphate cytidylyltransferase (PCYT2); EC 2.7.7.14
7. DG(18:2(9Z,12Z)/18:3(6Z,9Z,12Z)/0:0) + CDP-Ethanolamine => Cytidine monophosphate + PE(18:2(9Z,12Z)/18:3(6Z,9Z,12Z)); catalyst: Ethanolaminephosphotransferase 1 (SELENOI)

Linked pathways
Phosphatidylcholine Biosynthesis via PC(18:2(9Z,12Z)/18:3(6Z,9Z,12Z))

Proteins
Phosphatidylserine decarboxylase proenzyme, mitochondrial (PISD, Q58DH2); Ethanolamine-phosphate cytidylyltransferase (PCYT2, Q5EA75); Choline kinase alpha (CHKA, F1MI39); Phosphatidylserine synthase 1 (PTDSS1, Q2KHY9); Ethanolaminephosphotransferase 1 (SELENOI, Q17QM4)

Metabolites
Adenosine diphosphate; Adenosine triphosphate; CDP-Ethanolamine; Carbon dioxide; Choline; Cytidine monophosphate; Cytidine triphosphate; DG(18:2(9Z,12Z)/18:3(6Z,9Z,12Z)/0:0); Ethanolamine; Hydrogen Ion; L-Serine; O-Phosphoethanolamine; PC(18:2(9Z,12Z)/18:3(6Z,9Z,12Z)); PE(18:2(9Z,12Z)/18:3(6Z,9Z,12Z)); PS(18:2(9Z,12Z)/18:3(6Z,9Z,12Z)); Pyrophosphate

Description
Phosphatidylethanolamines (PE) are a class of phospholipids that incorporate a phosphoric acid headgroup into a diacylglycerol backbone. They are the second most abundant phospholipid in eukaryotic cell membranes, and contrary to phosphatidylcholine, it is concentrated with phosphatidylserine in the cell membrane's inner leaflet. In the visualization, all enzymes that are dark green in colour are membrane-localized. The first pathway synthesizes phosphatidylethanolamine from ethanolamine via the Kennedy pathway. First, the cytosol-localized enzyme choline/ethanolamine kinase catalyzes the conversion of choline into phosphocholine. Second, choline-phosphate cytidylyltransferase, localized to the endoplasmic reticulum membrane, catalyzes the conversion of phosphocholine to CDP-choline. Last, choline/ethanolaminephosphotransferase catalyzes phosphatidylcholine biosynthesis from CDP-choline. It requires either magnesium or manganese ions as cofactors. Phosphatidylethanolamine is also synthesized from phosphatidylserine at the mitochondrial inner membrane by phosphatidylserine decarboxylase. Phosphatidylserine, itself, is synthesized using a base-exchange reaction with phosphatidylcholine. This reaction is catalyzed by phosphatidylserine synthase which is located in the endoplasmic reticulum membrane.

References
PMID 19393038, PMID 16305752, PMID 6859873